# RNA degradation - Neorhizobium sp. NCHU2750
KEGG pathway nen03018
Organism: Neorhizobium sp. NCHU2750 (Prokaryotes > Bacteria > Alphaproteobacteria > Neorhizobium)
Derived from the reference map by orthology, which does not show that the pathway is active here.
Class: Genetic Information Processing > Folding, sorting and degradation

Genes
nudH (NCHU2750_36820): putative (di)nucleoside polyphosphate hydrolase [K08311; EC 3.6.1.-]
rne (NCHU2750_13480): ribonuclease [K08300; EC 3.1.26.12]
eno (NCHU2750_19990): enolase [K01689; EC 4.2.1.11]
pnp (NCHU2750_38310): polyribonucleotide nucleotidyltransferase [K00962; EC 2.7.7.8]
rhlE (NCHU2750_25100): RNA helicase [K11927; EC 5.6.2.7]
rnr (NCHU2750_13100): ribonuclease R [K12573; EC 3.1.13.1]
deaD (NCHU2750_30040): DEAD/DEAH box helicase [K05592; EC 5.6.2.7]
recQ (NCHU2750_36190): ATP-dependent DNA helicase [K03654; EC 5.6.2.4]
rho (NCHU2750_37200): transcription termination factor [K03628]
NCHU2750_12880: beta-lactamase [K12574; EC 3.1.-.-]
dnaK (NCHU2750_39070): molecular chaperone [K04043]
groEL (NCHU2750_52560): molecular chaperone [K04077; EC 5.6.1.7]
groEL (NCHU2750_03850): molecular chaperone [K04077; EC 5.6.1.7]
hfq (NCHU2750_19790): RNA-binding protein [K03666]
ppk (NCHU2750_10600): polyphosphate kinase [K00937; EC 2.7.4.1]
NCHU2750_00930: UDP-galactose-lipid carrier transferase [K22468; EC 2.7.4.34]
NCHU2750_23090: poly(A) polymerase [K00970; EC 2.7.7.19]
